One subsystem of . (ModelSEED/MicrobiomeNotebooks), a genome-scale metabolic model of an organism or community that the file does not name: 16 reactions and 5 genes.
The model file names no subsystems; reactions are grouped by the subsystem or pathway that their identifiers have in BiGG, VMH, KEGG or MetaCyc, so a group may be only a fragment of its pathway.

1. S-(hydroxymethyl)glutathione synthase, EC 4.4.1.22
   GSH + Formaldehyde <-> S-(Hydroxymethyl)glutathione  (cytosol)

2. (R)-(homo)3citrate dehydratase, EC 4.2.1.114
   (R)-(homo)3citrate -> H2O + cis-(homo)3aconitate  (cytosol)

3. cis-(homo)3aconitate hydrolase, EC 4.2.1.114
   cis-(homo)3aconitate + H2O -> (-)threo-iso(homo)3citrate  (cytosol)

4. sulfopyruvate carboxy-lyase, EC 4.1.1.79
   H+ + 3-Sulfopyruvate -> CO2 + Sulfoacetaldehyde  (cytosol)

5. rxn11858, EC 4.1.3.-
   2-Oxoadipate + H2O + Acetyl-CoA -> (R)-(homo)2citrate + CoA + H+  (cytosol)

6. (R)-(homo)2citrate dehydratase, EC 4.2.1.114
   (R)-(homo)2citrate -> H2O + cis-(homo)2aconitate  (cytosol)

7. cis-(homo)2aconitate hydrolase, EC 4.2.1.114
   cis-(homo)2aconitate + H2O -> (-)threo-iso(homo)2citrate  (cytosol)

8. 7-mercaptoheptanoylthreonine synthase
   ATP + L-Threonine + 7-mercaptoheptanoic acid -> ADP + Phosphate + H+ + 7-mercaptoheptanoylthreonine  (cytosol)

9. coenzyme b synthatse, EC 2.7.1.-
   7-mercaptoheptanoylthreonine + ATP -> ADP + HTP  (cytosol)

10. (2S)-lactyl-2-diphospho-5'-guanosine:7,8-didemethyl-8-hydroxy-5-deazariboflavin lactylphosphotransferase, EC 2.7.8.28
   7,8-didemethyl-8-hydroxy-5-deazariboflavin + lactyl-(2)-diphospho-(5')-guanosine -> H+ + GMP + 10-[(2S,3S,4R)-5-{[(1S)-1-carboxylatoethyl phosphonato]oxy}-2,3,4-trihydroxypentyl]-8-hydroxy- 2,4-dioxo-2H,3H,4H,10H-pyrimido[4,5-b]quinolin-3-ide  (cytosol)

11. L-glutamate:coenzyme F420-0 ligase (GDP-forming), EC 6.3.2.31
   10-[(2S,3S,4R)-5-{[(1S)-1-carboxylatoethyl phosphonato]oxy}-2,3,4-trihydroxypentyl]-8-hydroxy- 2,4-dioxo-2H,3H,4H,10H-pyrimido[4,5-b]quinolin-3-ide + L-Glutamate + GTP -> Coenzyme F420-1 + Phosphate + GDP + H+  (cytosol)

12. L-glutamate:coenzyme F420-1 ligase (GDP-forming), EC 6.3.2.34
   L-Glutamate + GTP + Coenzyme F420-1 -> Phosphate + GDP + H+ + Coenzyme F420  (cytosol)

13. L-glutamate:coenzyme gamma-F420-2 (ADP-forming), EC 6.3.2.32
   Coenzyme F420 + ATP + L-Glutamate -> ADP + Phosphate + H+ + 5-O-({[(2S)-1-{[(1S)-1-carboxylato-4-{[(1S)-1-carboxylato-4-{[(1S)-1,3-dicarboxylatopropyl]amino}-4-oxobutyl]amino}-4-oxobutyl]amino}-1-oxopropan-2-yl]oxy}phosphinato)-1-deoxy-1-(8-hydroxy-2,4-dioxo-2H-pyrimido[4,5-b]quinolin-3-id-10(4H)-yl)-D-ribitol  (cytosol)

14. ATP:D-fructose-6-phosphate 1-phosphotransferase, EC 2.7.1.11
   ATP + D-fructose-6-phosphate -> ADP + H+ + D-fructose-1,6-bisphosphate  (cytosol)
   Genes: KBDCAC_01445 or KBDCAC_10680 or KBDCAC_12970

15. D-Fructose-1,6-bisphosphate 1-phosphohydrolase, EC 3.1.3.11
   H2O + D-fructose-1,6-bisphosphate -> Phosphate + D-fructose-6-phosphate  (cytosol)
   Genes: KBDCAC_05765

16. D-fructose-1,6-bisphosphate D-glyceraldehyde-3-phosphate-lyase (glycerone-phosphate-forming), EC 4.1.2.13
   D-fructose-1,6-bisphosphate <-> Glycerone-phosphate + Glyceraldehyde3-phosphate  (cytosol)
   Genes: KBDCAC_04440

Genes: KBDCAC_01445, KBDCAC_10680, KBDCAC_12970, KBDCAC_05765, KBDCAC_04440

Subsystem: Methane metabolism